One subsystem of BL (cumbof/muODE), a genome-scale metabolic model of an organism or community that the file does not name: 21 reactions and 10 genes.

reaction | equation | compartment | EC | gene rule | PMID
GTP 7,8-8,9-dihydrolase | H2O + GTP => 2 H+ + Formate + 7,8-Dihydroneopterin 3'-triphosphate | cytosol | 3.5.4.16 | CP001095_1_547 | -
formamidopyrimidine nucleoside triphosphate amidohydrolase | H2O + Formamidopyrimidine nucleoside triphosphate <=> H+ + Formate + 2,5-Diaminopyrimidine nucleoside triphosphate | cytosol | 3.5.4.16 | CP001095_1_547 | -
2,5-Diaminopyrimidine nucleoside triphosphate mutase | 2,5-Diaminopyrimidine nucleoside triphosphate <=> 2,5-Diamino-6-(5'-triphosphoryl-3',4'-trihydroxy-2'-oxopentyl)- amino-4-oxopyrimidine | cytosol | 3.5.4.16 | CP001095_1_547 | -
2-Amino-4-hydroxy-6-(erythro-1,2,3-trihydroxypropyl) dihydropteridine triphosphate hydrolase | 2,5-Diamino-6-(5'-triphosphoryl-3',4'-trihydroxy-2'-oxopentyl)- amino-4-oxopyrimidine => H2O + 7,8-Dihydroneopterin 3'-triphosphate | cytosol | 3.5.4.16 | CP001095_1_547 | -
2-Amino-4-hydroxy-6-(erythro-1,2,3-trihydroxypropyl) dihydropteridine triphosphate phosphohydrolase (alkaline optimum) | 3 H2O + 7,8-Dihydroneopterin 3'-triphosphate => 3 Phosphate + 2 H+ + Dihydroneopterin | cytosol | 3.1.3.1 | CP001095_1_138 or CP001095_1_2173 or CP001095_1_2198 or CP001095_1_2224 or CP001095_1_714 | -
2-amino-4-hydroxy-6-(D-erythro-1,2,3-trihydroxypropyl)-7,8-dihydropteridine glycolaldehyde-lyase | Dihydroneopterin => Glycolaldehyde + 6-hydroxymethyl dihydropterin | cytosol | 4.1.2.25 | - | -
2-amino-4-hydroxy-6-hydroxymethyl-7,8-dihydropteridine:4-aminobenzoate 2-amino-4-hydroxydihydropteridine-6-methenyltransferase | ABEE + 6-hydroxymethyl dihydropterin => H2O + Dihydropteroate | cytosol | 2.5.1.15 | CP001095_1_548 | -
7,8-dihydropteroate:L-glutamate ligase (ADP-forming) | ATP + L-Glutamate + Dihydropteroate => Phosphate + H+ + ADP + Dihydrofolate | cytosol | 6.3.2.12 | CP001095_1_890 | -
5,6,7,8-Tetrahydrofolate:NAD+ oxidoreductase | NAD + Tetrahydrofolate <=> H+ + NADH + Dihydrofolate | cytosol | 1.5.1.3 | CP001095_1_2199 or CP001095_1_2535 | -
5,6,7,8-Tetrahydrofolate:NADP+ oxidoreductase | NADP + Tetrahydrofolate <=> H+ + NADPH + Dihydrofolate | cytosol | 1.5.1.3 | CP001095_1_2199 or CP001095_1_2535 | -
Dihydrofolate:NAD+ oxidoreductase | NAD + Dihydrofolate <=> H+ + NADH + Folate | cytosol | 1.5.1.3 | CP001095_1_2199 or CP001095_1_2535 | -
Dihydrofolate:NADP+ oxidoreductase | H+ + NADPH + Folate => NADP + Dihydrofolate | cytosol | 1.5.1.3 | CP001095_1_2199 or CP001095_1_2535 | -
5,6,7,8-tetrahydrofolate:NADP+ oxidoreductase | 2 H+ + 2 NADPH + Folate => 2 NADP + Tetrahydrofolate | cytosol | 1.5.1.3 | CP001095_1_2199 or CP001095_1_2535 | -
5,6,7,8-Tetrahydrofolate:NAD+ oxidoreductase | 2 H+ + 2 NADH + Folate => 2 NAD + Tetrahydrofolate | cytosol | 1.5.1.3 | CP001095_1_2199 or CP001095_1_2535 | -
GTP 8,9-hydrolase | H2O + GTP => H+ + Formamidopyrimidine nucleoside triphosphate | cytosol | 3.5.4.16 | CP001095_1_547 | -
Glycerone phosphate phosphohydrolase (alkaline optimum) | H2O + Glycerone-phosphate => Phosphate + Glycerone | cytosol | 3.1.3.1 | CP001095_1_138 or CP001095_1_2173 or CP001095_1_2198 or CP001095_1_2224 or CP001095_1_714 | -
10-Formyltetrahydrofolate:L-glutamate ligase (ADP-forming) | ATP + L-Glutamate + 10-Formyltetrahydrofolate => Phosphate + H+ + ADP + 10-Formyl-THF-L-glutamate | cytosol | 6.3.2.12 | CP001095_1_890 | -
thiamin monophosphate phosphohydrolase | H2O + Thiamine phosphate => Phosphate + Thiamin | cytosol | 3.1.3.1 | CP001095_1_138 or CP001095_1_2173 or CP001095_1_2198 or CP001095_1_2224 or CP001095_1_714 | -
4-Nitrophenyl phosphate phosphohydrolase | H2O + 4-Nitrophenyl phosphate => Phosphate + PNP | cytosol | 3.1.3.1 | CP001095_1_138 or CP001095_1_2173 or CP001095_1_2198 or CP001095_1_2224 or CP001095_1_714 | -
2-amino-4-hydroxy-6-hydroxymethyl-7,8-dihydropteridine-diphosphate:4-aminobenzoate 2-amino-4-hydroxydihydropteridine-6-methenyltransferase | ABEE + 2-Amino-4-hydroxy-6-hydroxymethyl-7-8-dihydropteridinediphosphate => PPi + H+ + Dihydropteroate | cytosol | 2.5.1.15 | CP001095_1_548 | -
alkaline phosphatase | H2O + ethylphosphate => Phosphate + Ethanol | cytosol | 3.1.3.1 | CP001095_1_138 or CP001095_1_2173 or CP001095_1_2198 or CP001095_1_2224 or CP001095_1_714 | -

Genes: CP001095_1_547, CP001095_1_2199, CP001095_1_2535, CP001095_1_138, CP001095_1_2173, CP001095_1_2198, CP001095_1_2224, CP001095_1_714, CP001095_1_890, CP001095_1_548

Subsystem: FOLATE-SYN-GS1